Cardiolipin Biosynthesis CL(22:5(4Z,7Z,10Z,13Z,16Z)/18:1(9Z)/22:5(7Z,10Z,13Z,16Z,19Z)/16:0) (SMP0095389, PW096410)

Organism: Rattus norvegicus
Category: Metabolic

Description:
Cardiolipin (CL) is an important component of the inner mitochondrial membrane where it constitutes about 20% of the total lipid composition. It is essential for the optimal function of numerous enzymes that are involved in mitochondrial energy metabolism (Wikipedia). Cardiolipin biosynthesis occurs mainly in the mitochondria, but there also exists an alternative synthesis route for CDP-diacylglycerol that takes place in the endoplasmic reticulum. This second route may supplement this pathway. All membrane-localized enzymes are coloured dark green in the image. First, dihydroxyacetone phosphate (or glycerone phosphate) from glycolysis is used by the cytosolic enzyme glycerol-3-phosphate dehydrogenase [NAD(+)] to synthesize sn-glycerol 3-phosphate. Second, the mitochondrial outer membrane enzyme glycerol-3-phosphate acyltransferase esterifies an acyl-group to the sn-1 position of sn-glycerol 3-phosphate to form 1-acyl-sn-glycerol 3-phosphate (lysophosphatidic acid or LPA). Third, the enzyme 1-acyl-sn-glycerol-3-phosphate acyltransferase converts LPA into phosphatidic acid (PA or 1,2-diacyl-sn-glycerol 3-phosphate) by esterifying an acyl-group to the sn-2 position of the glycerol backbone. PA is then transferred to the inner mitochondrial membrane to continue cardiolipin synthesis. Fourth, magnesium-dependent phosphatidate cytidylyltransferase catalyzes the conversion of PA into CDP-diacylglycerol. Fifth, CDP-diacylglycerol--glycerol-3-phosphate 3-phosphatidyltransferase synthesizes phosphatidylglycerophosphate (PGP). Sixth, phosphatidylglycerophosphatase and protein-tyrosine phosphatase dephosphorylates PGP to form phosphatidylglycerol (PG). Last, cardiolipin synthase catalyzes the synthesis of cardiolipin by transferring a phosphatidyl group from a second CDP-diacylglycerol to PG. It requires a divalent metal cation cofactor.

Proteins:
Phosphatidate cytidylyltransferase (Cds2, G3V8W2); Phosphatidylglycerophosphatase and protein-tyrosine phosphatase 1 (Ptpmt1, G3V7B6); CDP-diacylglycerol--glycerol-3-phosphate 3-phosphatidyltransferase (Pgs1, D4A5W8); Cardiolipin synthase (CMP-forming) (Crls1, Q5U2V5); Glycerol-3-phosphate dehydrogenase [NAD(+)] (Gpd1l, D3ZAP9); Glycerol-3-phosphate acyltransferase 2, mitochondrial (Gpat2, D3ZI76); 1-acylglycerol-3-phosphate O-acyltransferase 1

Metabolites:
CDP-DG(22:5(4Z,7Z,10Z,13Z,16Z)/18:1(9Z)); CDP-DG(22:5(7Z,10Z,13Z,16Z,19Z)/16:0); CL(22:5(4Z,7Z,10Z,13Z,16Z)/18:1(9Z)/22:5(7Z,10Z,13Z,16Z,19Z)/16:0); Coenzyme A; Cytidine monophosphate; Cytidine triphosphate; Dihydroxyacetone phosphate; Glycerol 3-phosphate; Hydrogen Ion; LPA(22:5(4Z,7Z,10Z,13Z,16Z)/0:0); NAD; NADH; Oleoyl-CoA; Osbondoyl-CoA; PA(22:5(4Z,7Z,10Z,13Z,16Z)/18:1(9Z)); PG(22:5(4Z,7Z,10Z,13Z,16Z)/18:1(9Z)); PGP(22:5(4Z,7Z,10Z,13Z,16Z)/18:1(9Z)); Phosphate; Pyrophosphate; Water

Reactions:
1. NADH + Dihydroxyacetone phosphate + Hydrogen Ion => NAD + Glycerol 3-phosphate; catalysed by Glycerol-3-phosphate dehydrogenase [NAD(+)], cytoplasmic (Gpd1l)
2. Osbondoyl-CoA + Glycerol 3-phosphate => Coenzyme A + LPA(22:5(4Z,7Z,10Z,13Z,16Z)/0:0); catalysed by Glycerol-3-phosphate acyltransferase 2, mitochondrial (Gpat2)
3. Oleoyl-CoA + LPA(22:5(4Z,7Z,10Z,13Z,16Z)/0:0) => Coenzyme A + PA(22:5(4Z,7Z,10Z,13Z,16Z)/18:1(9Z)); catalysed by 1-acylglycerol-3-phosphate O-acyltransferase 1
4. Transport: PA(22:5(4Z,7Z,10Z,13Z,16Z)/18:1(9Z)) [Mitochondrial Outer Membrane] => PA(22:5(4Z,7Z,10Z,13Z,16Z)/18:1(9Z)) [Mitochondrial Inner Membrane]
5. PA(22:5(4Z,7Z,10Z,13Z,16Z)/18:1(9Z)) + Cytidine triphosphate => CDP-DG(22:5(4Z,7Z,10Z,13Z,16Z)/18:1(9Z)) + Pyrophosphate; catalysed by Phosphatidate cytidylyltransferase (Cds2); EC 2.7.7.41
6. CDP-DG(22:5(4Z,7Z,10Z,13Z,16Z)/18:1(9Z)) + Glycerol 3-phosphate => Cytidine monophosphate + PGP(22:5(4Z,7Z,10Z,13Z,16Z)/18:1(9Z)); catalysed by CDP-diacylglycerol--glycerol-3-phosphate 3-phosphatidyltransferase (Pgs1); EC 2.7.8.5
7. Water + PGP(22:5(4Z,7Z,10Z,13Z,16Z)/18:1(9Z)) => PG(22:5(4Z,7Z,10Z,13Z,16Z)/18:1(9Z)) + Phosphate; catalysed by Phosphatidylglycerophosphatase and protein-tyrosine phosphatase 1 (Ptpmt1)
8. PG(22:5(4Z,7Z,10Z,13Z,16Z)/18:1(9Z)) + CDP-DG(22:5(7Z,10Z,13Z,16Z,19Z)/16:0) => Cytidine monophosphate + CL(22:5(4Z,7Z,10Z,13Z,16Z)/18:1(9Z)/22:5(7Z,10Z,13Z,16Z,19Z)/16:0); catalysed by Cardiolipin synthase (CMP-forming) (Crls1)

Linked pathways:
Glycolysis via Dihydroxyacetone phosphate